Exchange/demand reaction in Escherichia coli TW11681
Subsystem of AGORA2 Escherichia coli TW11681, a genome-scale metabolic model of Escherichia coli TW11681, version 2.01. It holds 575 reactions and 102 genes.

1. Demand for ATP, Cytosolic (DM_atp_c_)
   ATP + H2O => ADP + H+ + phosphate  (cytosol)
   MetaNetX MNXR892

2. DNA replication (dreplication)
   => DNA replication  (cytosol)
   Genes: ESG_RS0113195 and ESG_RS0103990 and ESG_RS0103425 and ESG_RS0106880 and (ESG_RS0123625 or ESG_RS0120325) and ESG_RS0114245 and ESG_RS0103440 and ESG_RS0118485 and (ESG_RS0122635 or ESG_RS0124500) and unknown genes and ESG_RS0106170 and unknown gene and ESG_RS0117790 and ESG_RS0103435 and unknown genes and ESG_RS0115950 and ESG_RS0120390 and ESG_RS0102085 and ESG_RS0116880

3. Protein biosynthesis (pbiosynthesis)
   => Protein biosynthesis  (cytosol)
   Genes: ESG_RS0104390 and ESG_RS0109625 and ESG_RS0101050 and ESG_RS0109540 and ESG_RS0109670 and ESG_RS0109655 and unknown gene and ESG_RS0103090 and ESG_RS0109650 and ESG_RS0104700 and unknown gene and ESG_RS0112885 and ESG_RS0107905 and ESG_RS0111660 and ESG_RS0117770 and ESG_RS0109815 and ESG_RS0101040 and ESG_RS0109635 and ESG_RS0109595 and ESG_RS0111665 and (ESG_RS0109185 or ESG_RS0108650) and ESG_RS0115945 and ESG_RS0109675 and ESG_RS0113245 and ESG_RS0115525 and ESG_RS0110035 and ESG_RS0117490 and ESG_RS0109660 and ESG_RS0115475 and ESG_RS0111685 and ESG_RS0109585 and ESG_RS0111675 and ESG_RS0100415 and ESG_RS0106630 and unknown gene and ESG_RS0109810 and ESG_RS0109620 and ESG_RS0117390 and ESG_RS0122770 and ESG_RS0116875 and ESG_RS0109630 and ESG_RS0109640 and ESG_RS0107715 and ESG_RS0109695 and ESG_RS0122785 and ESG_RS0109600 and ESG_RS0109610 and ESG_RS0109590 and ESG_RS0104385 and ESG_RS0104690 and ESG_RS0111670 and ESG_RS0109700 and ESG_RS0111275 and ESG_RS0114200 and ESG_RS0109690 and ESG_RS0103445 and ESG_RS0103095 and ESG_RS0109575 and ESG_RS0109665 and ESG_RS0122325 and ESG_RS0109685 and ESG_RS0102675 and ESG_RS0101055 and ESG_RS0109680 and ESG_RS0117865 and ESG_RS0109710 and ESG_RS0114730 and ESG_RS0117495 and ESG_RS0109645 and ESG_RS0112265 and unknown gene and ESG_RS0106160 and ESG_RS0104695 and ESG_RS0112275 and ESG_RS0109705 and ESG_RS0109615 and ESG_RS0102670

4. RNA transcription (rtranscription)
   => RNA transcription  (cytosol)
   Genes: ESG_RS0104705 and unknown gene and ESG_RS0109580 and ESG_RS0116830 and ESG_RS0104710 and ESG_RS0116885 and ESG_RS0108405 and unknown gene and ESG_RS0117410 and unknown gene and ESG_RS0103450 and ESG_RS0122780 and ESG_RS0123475

Boundary reactions, cytosol, leaves the system: 4-Hydroxy-benzyl alcohol; 5-deoxyribose; 5-Methylthio-D-ribose; S-Adenosyl-4-methylthio-2-oxobutanoate; glycolaldehyde; Hydroquinone; Sodium; Biotin; 5-Deoxyadenosine; glycine betaine; KDO(2)-lipid IV(A) with laurate; [ThiS protein].

Boundary reactions, cytosol, both ways: 4,5-dihydroxy-2,3-pentanedione; Produced biomass; Peptidoglycan polymer (n-1 subunits); 5,6-Dimethylbenzimidazole; Sulfur; Thiocarboxy-[ThiS protein].

Boundary reactions, extracellular space, both ways: 1,5-Diaminopentane; 1-hydroxy S-ibuprofen; 1-hydroxy S-ibuprofen-glucuronide; 1-OH-midazolam-glucuronide; 1-OH-midazolam; 2-Dehydro-3-deoxy-D-gluconate; 2-Demethylmenaquinone 8; 2-hydroxy-atorvastatin-acid / ortho-hydroxy-atorvastatin acid; 2-hydroxy-atorvastatin-acyl-glucuronide; 2-hydroxy-atorvastatin-lactone / ortho-hydroxy-atorvastatin lactone; 2-hydroxy-atorvastatin-lactone-glucuronide; 2-hydroxy-S-ibuprofen; 2-hydroxy S-ibuprofen-glucuronide; 2-Hydroxyphenylacetate; 2-Oxobutanoate; 2-Hydroxycarbamazepine; 2-Hydroxy Carbamazepine Glucuronide; 2-Hydroxymetronidazole; 2-Hydroxymetronidazole Glucuronide; L-dopa; 3-hydroxy S-ibuprofen; 3-hydroxy S-ibuprofen-glucuronide; 3-methoxy-acetaminophen; 3-Hydroxycarbamazepine; 3-Hydroxy Carbamazepine Glucuronide; 3-Hydroxydesloratadine; 3-Hydroxydesloratadine Glucuronide; 3-Hydroxy N-Desethylamiodarone (3-Hydroxy_MDEA) (M8); 3-Hydroxy N-Desethylamiodarone Glucuronide (3-Hydroxy_MDEA_Glc) (M15); 3-Hydroxymorphinan; 3-Hydroxymorphinan O-Glucuronide; 4-Aminobutanoate; 4-Aminobenzoate; 4-Dehydroxytempol; 4-Dehydroxytempol 1-O-Glucuronide; 4-OH-midazolam-glucuronide; 4-Hydroxydiclofenac; 4-Hydroxydiclofenac Glucuronide; 4-Hydroxybenzyl Ketoprofen; 4-Hydroxybenzyl Ketoprofen Glucuronide; 4-Hydroxy Levamisole (M1); 4-Hydroxy Levamisole Glucuronide; 4-Hydroxymethamphetamine; 4-Hydroxymethamphetamine Glucuronide; 4-Hydroxypropanolol; 4-Hydroxypropranolol Glucuronide; 4-Hydroxytriazolam; 4-Hydroxy Triazolam Glucuronide; 4-Hydroxyvoriconazole; 4-Hydroxyvoriconazole Glucuronide; 4-OH-midazolam; 5-Aminosalicylic Acid (Mesalamine); 5-Fluorouracil; 5-Methyltetrahydrofolate; 5-Hydroxy-Sulfapyridine; 5-Hydroxy-Sulfapyridine-O-Glucuronide; 5-hydroxy-fluvastatin; 5-hydroxy-fluvastatin-glucuronide; 6-beta-OH-gliclazide; 6-beta-OH-gliclazide-glucuronide; 6-hydroxy-fluvastatin; 6-hydroxy-fluvastatin-glucuronide; 7-Aminoclonazepam; 7-beta-OH-gliclazide; 7-beta-OH-gliclazide-glucuronide; 7-Dehydrochenodeoxycholate; 3alpha,12alpha-Dihydroxy-7-oxo-5beta-cholanate; 7-hydroxy-Efavirenz; 7-hydroxy-Efavirenz Glucuronide; 8,14-Dihydroxyefavirenz; 8,14-Dihydroxyefavirenz Glucuronide; 8-hydroxy-Efavirenz; 8-hydroxy-Efavirenz Glucuronide; chenodeoxycholate; L-cysteate(1-); N-Hydroxylated Phenacetin; N-Hydroxylated Phenacetin Glucuronide; R-6-Hydroxywarfarin; R-6-Hydroxywarfarin Glucuronate; R-7-Hydroxywarfarin; R-7-Hydroxy Warfarin Glucuronate; R-8-Hydroxywarfarin; R-8-Hydroxywarfarin Glucuronate; S-4-Hydroxywarfarin; S-4-Hydroxywarfarin Glucuronate; S-6-Hydroxywarfarin; S-6-Hydroxywarfarin Glucuronate; Acetate; N-Acetyl-5-Aminosalicylic Acid; Acetyl 4-Aminobenzoylglycine; Acetyl 4-Aminobenzoylglycine Glucuronide; Acetoacetate; Acetaldehyde; N-acetyl-D-glucosamine; N-Acetylisoniazid; acetaminophen/ paracetamol; Acetaminophen Glucuronide; Acetaminophen glucuronide; Adenosine; Adenosylcobalamin; 2-Oxoglutarate; D-alanine; L-alanine; L-alanyl-L-aspartate; L-alanyl-L-glutamine; L-alanyl-L-glutamate; L-alanylglycine; L-alanyl-L-histidine; L-alanyl-L-leucine; L-alanyl-L-threonine; Allantoin; 4-Hydroxyalprazolam; 4-Hydroxyalprazolam Glucuronide; Alpha-Hydroxyalprazolam; Alpha-Hydroxyalprazolam Glucuronide; Desmethylalfentanil (AM14); Desmethylalfentanil Glucuronide (AM14 Glucuronide); AM1c (cyclosporine); AM1c-glucuronide (cyclosporine); N-(4-Hydroxyphenyl)Propanamide (AM5); N-(4-Hydroxyphenyl)Propanamide Glucuronide (AM5 Glucuronide); Desmethylnoralfentanil (AM6); Desmethylnoralfentanil Glucuronide (AM6 Glucuronide); Amiodarone; Carboxylamiodarone (M12); Carboxylamiodarone Glucuronide (M19); Amiodarone Glucuronide (M16); 4-Aminobenzoylglycine; 4-Aminobenzoylglycine Glucuronide; Oxidation Product Of M3 M6; Amantadine M6 Glucuronide; 7-Amino Nitrozepam; L-arabinose; Arbutin; L-arginine; L-asparagine; arsenite; arsenate; L-aspartate; atorvastatin-acid; atorvastatin-acyl-glucuronide / G2; atorvastatin-ether-glucuronide -G1; atorvastatin-lactone; atorvastatin-lactone-ether-glucuronide / G3; (Bis-(P-Hydroxyphenyl)-Pyridyl-2-Methane; Bis-(P-Hydroxy-Phenyl)-Pyridyl-2-Methane Glucuronide; BILR 355; BILR M10; BILR M12; BILR M14.

Boundary reactions, extracellular space, both ways: BILR M15; BILR M16; BILR M7; Bosentan; Bosentan Glucuronide; Biotin; Butyrate; butanesulfonate; benzoate; Benzoic Acid Glucuronide; Benzamide; calcium(2+); S-carboxy ibuprofen; S-carboxy ibuprofen glucuronide; Cob(I)alamin; Cob(II)alamin; Carbamazepine; Carbamazepine Glucuronide; Cadmium; CD6168; CD6168 Glucuronide; cellobiose; L-cysteinylglycine; Chloramphenicol; Chloramphenicol 3-Glucuronide; Choline; Cholate; Citrate; Chloride; Celecoxib; Carboxycelecoxib; Carboxycelecoxib Glucuronide; Celecoxib Glucuronide; Clopidogrel Carboxylic Acid; Clopidogrel Acyl-Beta-D-Glucuronide; Carbon dioxide; Co2+; L-Carnitine; cerivastatin-M1; cerivastatin-M23; cytosine; crotonobetaine; Cu2+; cerivastatin-M1-glucuronide; cerivastatin-M23-glucuronide; Cyanate; Cytidine; Clonazepam; Deaminated Amiodarone (M5); Deaminated Amiodarone Glucuronide (M14); 2-deoxyadenosine; Diclofenac; Diclofenac Acyl Glucuronide; Deoxycytidine; Di-N-Desethylamiodarone (DDEA); Di-N-Desethylamiodarone Glucuronide Conjugate (DDEA_Glc); Desmethylastemizole; Desmethylastemozole Glucuronide; Gemcitabine; 2,2-Difluorodeoxyuridine; Deoxyguanosine; 2,3-dihydroxicinnamic acid; 3-(2,3-Dihydroxyphenyl)propanoate; Digoxin; Digoxin 16-Glucuronide; Deoxyinosine; Deleobuvir; Deleobuvir Glucuronide; Dimethylamine; Dimethyl sulfide; Dimethyl sulfoxide; 5-O-Desmethyl Donepezil; 6-O-Desmethyldonepezil; Donepezil Metabolite M11; Donepezil Metabolite M12; Donepezil Metabolite M13; Donepezil Metabolite M14; Donepezil Metabolite M9; Etravarine Dihydroxylated (M4, M5, M6); Etravarine Dihydroxylated Glucuronide; Dihydroxyvoriconazole; Dihydroxyvoriconazole Glucuronide; Dopamine; 2-deoxy-D-ribose; Deoxyuridine; Dextrorphan; Dextrorphan O-Glucuronide; Efavirenz; Efavirenz Glucuronide; Eltrombopag; Eltrombopag Glucuronide (M2); Eltrombopag M3 (Glucuronide Conjugate); Eltrombopag M4 (Glucuronide Conjugate); Estradiol c; 17beta-estradiol 3-glucosiduronic acid; Estriol c; 16-Glucuronide-estriol; Estrone cytosol; estrone 3-glucosiduronic acid; Ethanolamine; ethanesulfonate; Ethanol; Ezetimibe; Ezetimibe Glucuronide; formaldehyde; 5-Fluorocytosine; Fe2+; Fe3+; Ferrichrome; Folate; Formate; D-Fructose; D-Fructuronate; L-Fucose 1-phosphate; Fumarate; fluvastatin; fluvstatin-glucuronide; des-isopropyl-dihydro-fluvastatin-tetranor; des-isopropyl-dihydro-fluvastatin-tetranor-glucuronide; D-Glucose 6-phosphate; D-Galactose; D-Galactarate; D-Galactonate; galactitol; D-Galacturonate; D-Glucosamine; gamma-butyrobetaine; glucuronide-conjugate of 3-methoxy-acetaminophen; D-glucose; D-gluconate; D-glucarate(2-); D-glucuronate; L-glutamine; Galantamine; Galantamine Glucuronide; L-glutamate; Glycine; Glycyl-L-asparagine; Glycyl-L-aspartate; glycine betaine; Glycerol; Glycerol 3-phosphate; glycolate; Gly-Cys; Glycyl-L-glutamine; Glycyl-L-glutamate; Glycylleucine; Glycyl-L-methionine; Glycylphenylalanine; Glycylproline.

Boundary reactions, extracellular space, both ways: Glycyl-L-tyrosine; Gemfibrozil; Gemfibrozil 1-O-Beta-Glucuronide; Gemfibrozil M1 (4-Ring Hydroxylated Metabolite); Gemfibrozil M2 (Benzyl Alcohol Metabolite); Gemfibrozil M3 (Benzoic Acid Metabolite); M3 Glucuronide; M2 Glucuronide; M1 Glucuronide; Guanosine; glucuronide-thiomethyl-acetaminophen conjugate; proton; Hydrogen; Water; Hexadecanoate (n-C16:0); hexanesulfonate; Hg2+; L-histidine; Hesperetin; Hesperetin 3,7-Diglucuronide; Hesperetin 3-O-Glucuronide (Aglycone Of Hesperidin); Hesperetin 3-O-Sulfate; Hesperetin 3-O-Glucuronide 7-Sulfate; Hesperetin 7-O-Glucuronide (Aglycone Of Hesperidin); Hesperetin 7-O-Sulfate; Hesperetin 7-O-Glucuronide 3-Sulfate; Hypoxanthine; ibuprofen-S; ibuprofen acyl glucuronide; L-Idonate; L-isoleucine; Indomethacin; Indomethacin Glucuronide; indole-3-acetate; Indole; Inosine; Indinavir; Indanyl Glucuronide M1; Isethionic acid; Isoniazid; Isosorbide 5-Mononitrate; Isosorbide 5-Mononitrate 2-Beta-D-Glucuronide; potassium; Ketoprofen (2-(3-Benzoylphenyl)Propionic Acid); Ketoprofen Glucuronide; D-lactate; L-lactate; Lactulose; Lactose; L-leucine; Losartan-E3174/ losartan-M6; Losartan; Losartan-N1-glucuronide; Losartan-M4 (glucuronide derivative); Losartan-N2-glucuronide / Losartan-M7; L-lysine; L-malate; Maltose; Maltohexaose; maltotriose; D-Mannose; D-Mannose 6-phosphate; Midazolam; Midazolam Glucuronide; Midazolam-Glucuronide; Melibiose; methanol; D-Methionine; L-methionine; L-methionyl-L-alanine; L-methionine-R-sulfoxide; L-Methionine Sulfoxide; magnesium; Misonidazole; Misonidazole Glucuronide; Mn2+; D-Mannitol; 3-(n-Morpholino)Propanesulfonic Acid; Menaquinone 7; Menaquinone 8; Morphine; Morphine 3-Glucuronide; Morphine 6-Glucuronide; methanesulfonate; Metronidazole; Metronidazole Beta-D-Glucuronide; Sodium; Nicotinate; Nicotinamide; Nitrosochloramphenicol; Ammonium; NMN; Nitrite; Nitrate; Nisoldipine (M5); Nisoldipine (M5) Glucuronide; Norverapamil; Norverapamil Glucuronide; Nitrazepam, Benzalin, Neozepam; O2; octadecanoate (n-C18:0); O-Desmethylepigalantamine; O-Desmethylepigalantamine Glucuronide; O-Desmethylgalantamine; O-Desmethylgalantamine Glucuronide; Etravarine Monohydroxylated (M1, M2, M3); Etravarine Monohydroxylated Glucuronide (M7); P-Hydroxyphenobarbital; Phenobarbital O-Glucuronide; Ornithine; phenylacetate; Lead; p-Cresol; L-phenylalanine; Protoheme; p-hydroxyphenylpropionic acid; 3-(3-Hydroxyphenyl)Propionate Glucuronide; Phenacetin Glucuronide; hydrogenphosphate; Pimelate; (R)-Pantothenate; Propionate; Diphosphate; Phenylpropanoate; L-proline; Probenecid; Probenecid Acyl Beta-D-Glucuronide; Prontosil; Prontosil Glucuronide; Propranolol; Propranolol Glucuronide; Paroxetine Mi; Paroxetine Mii; Paroxetine Mii Glucuronide; Paroxetine Mi Glucuronide; Putrescine; pitavastatin; pitavastatin-glucuronide; pravastatin; pravastatin glucuronide; Pyridoxamine; Pyridoxal; Pyridoxine; Ubiquinone-8; R406; Lactam N-Glucuronide Of R406; R529; Glucuronide R529; R788 (Fostamatinib); Regorafenib.

Boundary reactions, extracellular space, both ways: regorafenib-N-ß-glucuronide; Repaglinide; Repaglinide Acyl-Beta-D-Glucuronide; D-ribose; Riboflavin; L-Rhamnose; SKF 104557 (N-Despropyl Ropinirole); SKF 104557 Carbamyl Glucuronide; SKF 96990; SKF 96990 Glucuronide; Hydroxy Ropinirole; SKF 89124 Glucuronide; rosuvastatin; rosuvastatin-glucuronide; Salicin; Sb-611855 (Intermediate Of M3); Sb_Y (Intermediate Of M4); D-glucitol; SCH 488128; SCH 57871; SCH 57871 Glucuronide; selenate; selenite; D-serine; L-serine; Nw 1689 (N-Dealkylated Safinamide); Nw 1689 Acyl Glucuronide; Sulfathiazole; Sulfathiazole Glucuronide; Siroheme; simvastatin-acyl-glucuronide; 2-Sulfamoylacetylphenol; 2-Sulfamoylacetylphenol Glucuronide; simvastatin dihydroxy acid form; SN-38; SN38 glucuronide; sulfate; Spermidine; Sulfinpyrazone; Sulfinpyrazone Glucuronide; Sulfinpyrazone Sulfone; Sulfinpyrazone Sulfone Glucuronide; Sitagliptin; Sitagliptin M3 (Ether Glucuronide Conjugate Of A Hydroxylated Derivative); Sitagliptin M4 (N-Carbomyl Glucuronide Conjugate); Succinate; Sucrose; sulfoacetate; D-Tagaturonate; N-(2-Methyl-3-Chlorophenyl)-Anthranilic Acid; Taurine; Troglitazone; Troglitazone Glucuronide; 5,6,7,8-Tetrahydrofolate; Thiamin; L-threonine; thiomethyl-sulphoxide-conjugate-acetaminophen; Thymidine; Tolfenamic Acid; Tolfenamic Acid 1A; Tolfenamic Acid 1B; Tolfenamic Acid 1X; Tolfenamic Acid 2; Tolfenamic Acid 2A; Tolfenamic Acid 3; Tolfenamic Acid 4; N-(2-Hydroxymethyl-3-Chlorophenyl)-Anthranilic Acid; N-(2-Hydroxymethyl-3-Chloro-4-Hydroxyphenyl)-Anthranilic Acid; N-(2-Formyl-3-Chlorophenyl) Anthranilic Acid; N-(2-Methyl-3- Chloro-4-Hydroxyphenyl)-Anthranilic Acid; Tolfenamic Acid M4A; N-(2-Methyl-3-Chloro-5-Hydroxyphenyl)-Anthranilic Acid; Tolfenamic Acid M5A; Tolfenamic Acid M5B; N-(2-Carboxy-3-Chlorophenyl)-Anthranilic Acid; N-(2-Methyl-3-Chloro-4-Metoxyphenyl)-Anthranilic Acid; Telmisartan; Telmisartan Glucuronide; trimethylamine; thiomethyl-conjugate-acetaminophen; Trimethylamine N-oxide; Tolcapone; Tolcapone N-Acetyl Amino Metabolite; Tolcapone N-Acetyl Amino Glucuronide; Tolcapone Amine Derivative; Tolcapone Amine Glucuronide; Tolcapone 3-Beta-D-Glucuronide; Tempol 1-O-Glucuronide And 4-O-Glucoside; Tempol 4-O-Glucoside; Tempol 4-O-Glucuronide; Tempol Hydroxylamine; Trehalose; L-tryptophan; thiomethyl-sulphoxide-acetaminophen-glucuronide; thiosulfate(2-); tetradecanoate (n-C14:0); L-tyrosine; uracil; Uridine; L-valine; Xanthine; aldehydo-D-xylose; Zinc.